One subsystem of SRR9220342.asm1 (Gibbons-Lab/2021_microbiome_course_data), a genome-scale metabolic model of an organism or community that the file does not name: 5 reactions and 9 genes.
The model file names no subsystems; reactions are grouped by the subsystem or pathway that their identifiers have in BiGG, VMH, KEGG or MetaCyc, so a group may be only a fragment of its pathway.

1. Aldehyde dehydrogenase  formaldehyde  NAD, EC 1.2.1.46
   Formaldehyde + H2O + Nicotinamide adenine dinucleotide => Formate + 2 H+ + Nicotinamide adenine dinucleotide - reduced  (cytosol)
   Genes: k141_103_24 or k141_103_7 or k141_187_188
   Rhea 16425, 16426; KEGG R00604; MetaNetX MNXR95732

2. CYTBD2
   2 H+ [cytosol] + Menaquinol 8 [cytosol] + 0.5 O2 [cytosol] => H2O [cytosol] + 2 H+ [extracellular space] + Menaquinone 8 [cytosol]
   Genes: k141_110_21 and k141_126_4 and k141_93_29
   MetaNetX MNXR97032

3. Formyl coa hydrolase, EC 3.1.2.10
   Formyl-CoA(4-) + H2O => Coenzyme A + Formate + H+  (cytosol)
   Genes: k141_34_40
   Rhea 19741, 19742; KEGG R00521; MetaNetX MNXR99473

4. CMCBTFL
   Carboxymycobactin T (R=8 carbon, final carbon is carboxyl group) [cytosol] + Iron (Fe3+) [extracellular space] => Iron(III) chelated carboxymycobactin T (R=8 carbon, final carbon is carboxyl group) [cytosol]
   Genes: k141_67_8 and k141_67_9
   MetaNetX MNXR96798

5. CMCBTFU
   Iron(III) chelated carboxymycobactin T (R=8 carbon, final carbon is carboxyl group) => Carboxymycobactin T (R=8 carbon, final carbon is carboxyl group) + Iron (Fe3+) + H+  (cytosol)
   Genes: k141_67_8 and k141_67_9
   MetaNetX MNXR96799

Subsystem: Redox Metabolism